Bacteroides sp. D2 (cgj-tang/MAMBO_MCMC_run): Ubiquinone and other terpenoid-quinone biosynthesis
Organism: Bacteroides sp. D2
4 reactions and 3 genes.
The model file names no subsystems; reactions are grouped by the subsystem or pathway that their identifiers have in BiGG, VMH, KEGG or MetaCyc, so a group may be only a fragment of its pathway.

- 2-Demethylmenaquinone 8 + S-Adenosyl-L-methionine <=> S-Adenosyl-L-homocysteine + H+ + Menaquinone 8 in the cytosol. S-adenosylmethione:2-demthylmenaquinone methyltransferase (menaquinone 8), encoded by 0000000.0.peg.1273.
- S-Adenosyl-L-methionine + Demethylphylloquinone <=> S-Adenosyl-L-homocysteine + H+ + phylloquinone in the cytosol. 2-heptaprenyl-1,4-naphthoquinone methyltransferase (EC 2.1.1.163) (EC 2.1.1.-), encoded by 0000000.0.peg.1273 or 0000000.0.peg.1273.
- 1,4-Dihydroxy-2-naphthoate + Phytyl diphosphate <=> CO2 + Demethylphylloquinone + H+ + Diphosphate in the cytosol. 1,4-dihydroxy-2-naphthoate octaprenyltransferase (EC 2.5.1.74), encoded by 0000000.0.peg.3678.
- 2-Oxoglutarate + H+ + Isochorismate => 2-Succinyl-5-enolpyruvyl-6-hydroxy-3-cyclohexene-1-carboxylate + CO2 in the cytosol. 2-succinyl-5-enolpyruvyl-6-hydroxy-3-cyclohexene-1-carboxylic-acid synthase (EC 2.2.1.9), encoded by 0000000.0.peg.845.

Genes: 0000000.0.peg.1273, 0000000.0.peg.3678, 0000000.0.peg.845